Alanine, aspartate and glutamate metabolism - Serratia plymuthica S13
KEGG pathway sry00250
Organism: Serratia plymuthica S13 (Prokaryotes > Bacteria > Enterobacteria > Serratia)
Genes are placed on KEGG's reference pathway by orthology. The organism may not use every step.
Class: Metabolism > Amino acid metabolism

[GABA (gamma-Aminobutyrate) shunt (module M00027, partly present)]
1. L-Glutamate => 4-Aminobutanoate. Reaction R00261. No gene is listed for this step.
2. 4-Aminobutanoate <=> Succinate semialdehyde. 4-Aminobutanoate + 2-Oxoglutarate <=> Succinate semialdehyde + L-Glutamate (R01648, EC 2.6.1.19). Catalysed by 4-aminobutyrate aminotransferase: M621_22475.
3. Succinate semialdehyde => Succinate. Succinate semialdehyde + NAD+ + H2O <=> Succinate + NADH + H+ (R00713, EC 1.2.1.16). Catalysed by succinate-semialdehyde dehydrogenase / glutarate-semialdehyde dehydrogenase: M621_06955, M621_13150, gabD (M621_15830), gabD (M621_22470). Alternatively: Succinate semialdehyde + NADP+ + H2O <=> Succinate + NADPH + H+ (R00714, EC 1.2.1.16, 1.2.1.79). Catalysed by succinate-semialdehyde dehydrogenase / glutarate-semialdehyde dehydrogenase: M621_06955, M621_13150, gabD.

[Further reactions]
- L-Glutamate <=> Ammonia + 2-Oxoglutarate. L-Glutamate + NAD+ + H2O <=> 2-Oxoglutarate + Ammonia + NADH + H+ (R00243, EC 1.4.1.3). Catalysed by glutamate dehydrogenase (NAD(P)+): M621_12665.
- L-Glutamate <=> Ammonia + 2-Oxoglutarate. L-Glutamate + NADP+ + H2O <=> 2-Oxoglutarate + Ammonia + NADPH + H+ (R00248, EC 1.4.1.13, 1.4.1.3, 1.4.1.4). Catalysed by glutamate dehydrogenase (NAD(P)+): M621_12665; glutamate dehydrogenase (NADP+): M621_24460; glutamate synthase (NADPH) large chain: gltB (M621_22650); glutamate synthase (NADPH) small chain: M621_22655.
- L-Glutamine + 2-Oxoglutarate => L-Glutamate. 2 L-Glutamate + NADP+ <=> L-Glutamine + 2-Oxoglutarate + NADPH + H+ (R00114, EC 1.4.1.13). Catalysed by glutamate synthase (NADPH) large chain: gltB; glutamate synthase (NADPH) small chain: M621_22655.
- L-Glutamate => L-Glutamine. ATP + L-Glutamate + Ammonia <=> ADP + Orthophosphate + L-Glutamine (R00253, EC 6.3.1.2). Catalysed by glutamine synthetase: glnA (M621_25350).
- L-Glutamine => Ammonia + L-Glutamate. L-Glutamine + H2O <=> L-Glutamate + Ammonia (R00256, EC 3.5.1.2, 6.3.5.5). Catalysed by glutaminase: M621_21405; carbamoyl-phosphate synthase large subunit: carB (M621_03060); carbamoyl-phosphate synthase small subunit: M621_03055.
- L-Glutamine => Carbamoyl phosphate. 2 ATP + L-Glutamine + HCO3- + H2O <=> 2 ADP + Orthophosphate + L-Glutamate + Carbamoyl phosphate (R00575, EC 6.3.5.5). Catalysed by carbamoyl-phosphate synthase large subunit: carB; carbamoyl-phosphate synthase small subunit: M621_03055.
- 2-Oxoglutaramate => 2-Oxoglutarate. 2-Oxoglutaramate + H2O <=> 2-Oxoglutarate + Ammonia (R00269, EC 3.5.1.3). Catalysed by omega-amidase: M621_04380, M621_21800.
- L-Glutamine => D-Glucosamine 6-phosphate. L-Glutamine + D-Fructose 6-phosphate <=> L-Glutamate + D-Glucosamine 6-phosphate (R00768, EC 2.6.1.16). Catalysed by glutamine---fructose-6-phosphate transaminase (isomerizing): M621_25575.
- L-Glutamine => 5-Phosphoribosylamine. 5-Phosphoribosylamine + Diphosphate + L-Glutamate <=> L-Glutamine + 5-Phospho-alpha-D-ribose 1-diphosphate + H2O (R01072, EC 2.4.2.14). Catalysed by amidophosphoribosyltransferase: M621_17645.
- (S)-1-Pyrroline-5-carboxylate <=> L-Glutamate. (S)-1-Pyrroline-5-carboxylate + NAD+ + 2 H2O <=> L-Glutamate + NADH + H+ (R00707, EC 1.2.1.88). Catalysed by RHH-type transcriptional regulator, proline utilization regulon repressor / proline dehydrogenase / delta 1-pyrroline-5-carboxylate dehydrogenase: putA (M621_15005).
- (S)-1-Pyrroline-5-carboxylate <=> L-Glutamate. (S)-1-Pyrroline-5-carboxylate + NADP+ + 2 H2O <=> L-Glutamate + NADPH + H+ (R00708, EC 1.2.1.88). Catalysed by RHH-type transcriptional regulator, proline utilization regulon repressor / proline dehydrogenase / delta 1-pyrroline-5-carboxylate dehydrogenase: putA.
- L-Alanine <=> Pyruvate. L-Alanine + 2-Oxoglutarate <=> Pyruvate + L-Glutamate (R00258, EC 2.6.1.2). Catalysed by alanine-synthesizing transaminase: M621_17555.
- 2-Oxosuccinamate => Oxaloacetate. 2-Oxosuccinamate + H2O <=> Oxaloacetate + Ammonia (R00348, EC 3.5.1.3). Catalysed by omega-amidase: M621_04380, M621_21800.
- L-Aspartate <=> Oxaloacetate. L-Aspartate + 2-Oxoglutarate <=> Oxaloacetate + L-Glutamate (R00355, EC 2.6.1.1). Catalysed by aspartate aminotransferase: M621_08850.
- L-Aspartate => Oxaloacetate. L-Aspartate + H2O + Oxygen <=> Oxaloacetate + Ammonia + Hydrogen peroxide (R00357, EC 1.4.3.16). Catalysed by L-aspartate oxidase: M621_19495.
- L-Aspartate => L-Asparagine. ATP + L-Aspartate + Ammonia <=> AMP + Diphosphate + L-Asparagine (R00483, EC 6.3.1.1). Catalysed by aspartate--ammonia ligase: M621_25500.
- L-Asparagine => L-Aspartate. L-Asparagine + H2O <=> L-Aspartate + Ammonia (R00485, EC 3.5.1.1). Catalysed by L-asparaginase: ansB (M621_08705), M621_12715, ansA (M621_13995); L-asparaginase / beta-aspartyl-peptidase: M621_07880.
- L-Aspartate => Fumarate. L-Aspartate <=> Fumarate + Ammonia (R00490, EC 4.3.1.1). Catalysed by aspartate ammonia-lyase: aspA (M621_01400).
- L-Aspartate <=> L-Asparagine. ATP + L-Aspartate + L-Glutamine + H2O <=> AMP + Diphosphate + L-Asparagine + L-Glutamate (R00578, EC 6.3.5.4). Catalysed by asparagine synthase (glutamine-hydrolysing): asnB (M621_06150).
- L-Aspartate => N6-(1,2-Dicarboxyethyl)-AMP. GTP + IMP + L-Aspartate <=> GDP + Orthophosphate + N6-(1,2-Dicarboxyethyl)-AMP (R01135, EC 6.3.4.4). Catalysed by adenylosuccinate synthase: M621_01580.
- N6-(1,2-Dicarboxyethyl)-AMP => Fumarate. N6-(1,2-Dicarboxyethyl)-AMP <=> Fumarate + AMP (R01083, EC 4.3.2.2). Catalysed by adenylosuccinate lyase: M621_10195.
- L-Aspartate => N-Carbamoyl-L-aspartate. Carbamoyl phosphate + L-Aspartate <=> Orthophosphate + N-Carbamoyl-L-aspartate (R01397, EC 2.1.3.2). Catalysed by aspartate carbamoyltransferase catalytic subunit: M621_02180; aspartate carbamoyltransferase regulatory subunit: M621_02175.
- L-Aspartate => N-(L-Arginino)succinate. ATP + L-Citrulline + L-Aspartate <=> AMP + Diphosphate + N-(L-Arginino)succinate (R01954, EC 6.3.4.5). Catalysed by argininosuccinate synthase: M621_24885.
- N-(L-Arginino)succinate => Fumarate. N-(L-Arginino)succinate <=> Fumarate + L-Arginine (R01086, EC 4.3.2.1). Catalysed by argininosuccinate lyase: M621_24880.
